One subsystem of Generated by homology with MetaCyc database (JunGeng/Microbiota-D3), a genome-scale metabolic model of Ruminococcus bromii: 9 reactions and 8 genes.

1. fructose-1,6-bisphosphatase;fructose 1,6-bisphosphatase;fructose-1,6-biphosphate phosphatase, EC 3.1.3.11
   beta-D-fructose 1,6-bisphosphate + H2O -> beta-D-fructofuranose 6-phosphate + phosphate  (system)
   Genes: WP_092976872.1

2. phosphohexose isomerase;phosphoglucose isomerase;glucose-6-phosphate isomerase;Glucose-6-phosphate isomerase;glucose 6-phosphate isomerase, EC 5.3.1.9
   D-glucose-6-phosphate <-> beta-D-fructofuranose 6-phosphate  (system)
   Genes: WP_092976013.1

3. fructose-bisphosphate aldolase;fructose-1,6-bisphosphate aldolase;D-fructose-1,6-bisphosphate D-glyceraldehyde-3-phosphate-lyase (glycerone-phosphate-forming);fructose bisphosphate aldolase;D-fructose 1,6-bisphosphate aldolase, EC 4.1.2.13
   beta-D-fructose 1,6-bisphosphate <-> glycerone phosphate + D-glyceraldehyde 3-phosphate  (system)
   Genes: WP_092978999.1

4. triose phosphate isomerase;D-glyceraldehyde-3-phosphate aldose-ketose-isomerase;triosephosphate isomerase;triose-phosphate isomerase, EC 5.3.1.1
   D-glyceraldehyde 3-phosphate <-> glycerone phosphate  (system)
   Genes: WP_092973848.1 or WP_092973851.1

5. glyceraldehyde-3-phosphate dehydrogenase;NAD-dependent glyceraldehyde-3-phosphate dehydrogenase;NAD+-dependent glyceraldehyde-3-phosphate dehydrogenase;glyceraldehyde 3-phosphate dehydrogenase, EC 1.2.1.12
   D-glyceraldehyde 3-phosphate + NAD+ + phosphate <-> 3-phospho-D-glyceroyl-phosphate + NADH + H+  (system)
   Genes: WP_092977873.1

6. phosphoglycerate kinase;3-phosphoglycerate kinase, EC 2.7.2.3
   ATP + 3-phospho-D-glycerate <-> ADP + 3-phospho-D-glyceroyl-phosphate  (system)
   Genes: WP_092973851.1

7. enolase;phosphoglycerate enolase;phosphopyruvate hydratase, EC 4.2.1.11
   2-phospho-D-glycerate <-> phosphoenolpyruvate + H2O  (system)
   Genes: WP_092974938.1

8. pyruvate carboxylase, EC 6.4.1.1
   ATP + hydrogencarbonate + pyruvate -> ADP + oxaloacetate + H+ + phosphate  (system)
   Genes: WP_092978895.1

9. glucose-6-phosphatase;glucose-6-phosphate phosphatase, EC 3.1.3.58, 3.1.3.9
   D-glucose-6-phosphate + H2O -> D-Glucose + phosphate  (system)
   Genes: WP_092976872.1

Genes: WP_092977873.1, WP_092976872.1, WP_092978999.1, WP_092974938.1, WP_092973848.1, WP_092973851.1, WP_092978895.1, WP_092976013.1

Subsystem: gluconeogenesis III